A KEGG organism pathway
Organism: Arthrobacter sp. NyZ413 (Prokaryotes > Bacteria > Actinomycetota > Arthrobacter)
Genes are placed on KEGG's reference pathway by orthology. The organism may not use every step.

[Reaction sequence 1]
1. Pyruvate => (S)-2-Acetolactate. (S)-2-Acetolactate + CO2 <=> 2 Pyruvate (R00226, EC 2.2.1.6). Catalysed by acetolactate synthase I/II/III large subunit: ABCW42_05105, ABCW42_10890, ABCW42_13290; acetolactate synthase I/III small subunit: ilvN (ABCW42_13285).
2. (S)-2-Acetolactate <=> 3-Hydroxy-3-methyl-2-oxobutanoic acid (R05071, EC 1.1.1.86). Catalysed by ketol-acid reductoisomerase: ilvC (ABCW42_13280).
3. 3-Hydroxy-3-methyl-2-oxobutanoic acid <=> (R)-2,3-Dihydroxy-3-methylbutanoate. (R)-2,3-Dihydroxy-3-methylbutanoate + NADP+ <=> 3-Hydroxy-3-methyl-2-oxobutanoic acid + NADPH + H+ (R04440, EC 1.1.1.86). Catalysed by ketol-acid reductoisomerase: ilvC.
Alternative to steps 2-3: (S)-2-Acetolactate => (R)-2,3-Dihydroxy-3-methylbutanoate. (R)-2,3-Dihydroxy-3-methylbutanoate + NADP+ <=> (S)-2-Acetolactate + NADPH + H+ (R04439, EC 1.1.1.86). Catalysed by ketol-acid reductoisomerase: ilvC.
4. (R)-2,3-Dihydroxy-3-methylbutanoate => 3-Methyl-2-oxobutanoic acid. (R)-2,3-Dihydroxy-3-methylbutanoate <=> 3-Methyl-2-oxobutanoic acid + H2O (R04441, EC 4.2.1.9). Catalysed by dihydroxy-acid dehydratase: ilvD (ABCW42_13295), ilvD (ABCW42_20025).
5. 3-Methyl-2-oxobutanoic acid => L-Valine. L-Valine + 2-Oxoglutarate <=> 3-Methyl-2-oxobutanoic acid + L-Glutamate (R01214, EC 2.6.1.42). Catalysed by branched-chain amino acid aminotransferase: ABCW42_13240, ABCW42_20130.
6. New starting compound: 2-Oxobutanoate => (S)-2-Aceto-2-hydroxybutanoate. Pyruvate + 2-Oxobutanoate <=> (S)-2-Aceto-2-hydroxybutanoate + CO2 (R08648, EC 2.2.1.6). Catalysed by acetolactate synthase I/II/III large subunit: ABCW42_05105, ABCW42_10890, ABCW42_13290; acetolactate synthase I/III small subunit: ilvN.
7. (S)-2-Aceto-2-hydroxybutanoate <=> (R)-3-Hydroxy-3-methyl-2-oxopentanoate (R05069, EC 1.1.1.86). Catalysed by ketol-acid reductoisomerase: ilvC.
8. (R)-3-Hydroxy-3-methyl-2-oxopentanoate <=> (R)-2,3-Dihydroxy-3-methylpentanoate. (R)-2,3-Dihydroxy-3-methylpentanoate + NADP+ <=> (R)-3-Hydroxy-3-methyl-2-oxopentanoate + NADPH + H+ (R05068, EC 1.1.1.86). Catalysed by ketol-acid reductoisomerase: ilvC.
9. (R)-2,3-Dihydroxy-3-methylpentanoate => (S)-3-Methyl-2-oxopentanoic acid. (R)-2,3-Dihydroxy-3-methylpentanoate <=> (S)-3-Methyl-2-oxopentanoic acid + H2O (R05070, EC 4.2.1.9). Catalysed by dihydroxy-acid dehydratase: ilvD.
10. (S)-3-Methyl-2-oxopentanoic acid => L-Isoleucine. L-Isoleucine + 2-Oxoglutarate <=> (S)-3-Methyl-2-oxopentanoic acid + L-Glutamate (R02199, EC 2.6.1.42). Catalysed by branched-chain amino acid aminotransferase: ABCW42_13240, ABCW42_20130.

[Reaction sequence 2]
1. 3-Methyl-2-oxobutanoic acid + Acetyl-CoA => alpha-Isopropylmalate. alpha-Isopropylmalate + CoA <=> Acetyl-CoA + 3-Methyl-2-oxobutanoic acid + H2O (R01213, EC 2.3.3.13). Catalysed by 2-isopropylmalate synthase: leuA (ABCW42_11290).
2. alpha-Isopropylmalate <=> (2R,3S)-3-Isopropylmalate. alpha-Isopropylmalate <=> 2-Isopropylmaleate + H2O (R03968, EC 4.2.1.33). Catalysed by 3-isopropylmalate/(R)-2-methylmalate dehydratase large subunit: leuC (ABCW42_13190); 3-isopropylmalate/(R)-2-methylmalate dehydratase small subunit: leuD (ABCW42_13185). Then: (2R,3S)-3-Isopropylmalate <=> 2-Isopropylmaleate + H2O (R04001, EC 4.2.1.33). Catalysed by 3-isopropylmalate/(R)-2-methylmalate dehydratase large subunit: leuC; 3-isopropylmalate/(R)-2-methylmalate dehydratase small subunit: leuD.
3. (2R,3S)-3-Isopropylmalate => 4-Methyl-2-oxopentanoate. (2R,3S)-3-Isopropylmalate + NAD+ <=> (2S)-2-Isopropyl-3-oxosuccinate + NADH + H+ (R04426, EC 1.1.1.85). Catalysed by 3-isopropylmalate dehydrogenase: ABCW42_13245. Then: 4-Methyl-2-oxopentanoate + CO2 <=> (2S)-2-Isopropyl-3-oxosuccinate (R01652). Non-enzymatic.

[Reaction sequence 3 (genes listed for only part of it)]
1. Pyruvate => (R)-2-Methylmalate. Reaction R07399. No gene is listed for this step.
2. (R)-2-Methylmalate => 2-Methylmaleate. (R)-2-Methylmalate <=> 2-Methylmaleate + H2O (R03896, EC 4.2.1.35). Catalysed by 3-isopropylmalate/(R)-2-methylmalate dehydratase large subunit: leuC; 3-isopropylmalate/(R)-2-methylmalate dehydratase small subunit: leuD.
3. 2-Methylmaleate => D-erythro-3-Methylmalate. 2-Methylmaleate + H2O <=> D-erythro-3-Methylmalate (R03898, EC 4.2.1.35). Catalysed by 3-isopropylmalate/(R)-2-methylmalate dehydratase large subunit: leuC; 3-isopropylmalate/(R)-2-methylmalate dehydratase small subunit: leuD.
4. D-erythro-3-Methylmalate => 2-Oxobutanoate. 2-Oxobutanoate + CO2 + NADH + H+ <=> D-erythro-3-Methylmalate + NAD+ (R00994, EC 1.1.1.85). Catalysed by 3-isopropylmalate dehydrogenase: ABCW42_13245.

[Further reactions]
L-Threonine => 2-Oxobutanoate. L-Threonine <=> 2-Oxobutanoate + Ammonia (R00996, EC 4.3.1.19). Catalysed by threonine dehydratase: ilvA (ABCW42_06045), ABCW42_17455.
3-Methyl-2-oxobutanoic acid <=> L-Valine. L-Valine + Pyruvate <=> 3-Methyl-2-oxobutanoic acid + L-Alanine (R01215, EC 2.6.1.66). Catalysed by alanine-synthesizing transaminase: ABCW42_14815, ABCW42_18330.
L-Leucine <=> 4-Methyl-2-oxopentanoate. L-Leucine + 2-Oxoglutarate <=> 4-Methyl-2-oxopentanoate + L-Glutamate (R01090, EC 2.6.1.42). Catalysed by branched-chain amino acid aminotransferase: ABCW42_13240, ABCW42_20130.

Name of this pathway: Valine, leucine and isoleucine biosynthesis - Arthrobacter sp. NyZ413
KEGG pathway artn00290
Class: Metabolism > Amino acid metabolism

[Modules complete in this genome]
Valine/isoleucine biosynthesis, pyruvate => valine / 2-oxobutanoate => isoleucine (M00019)
Isoleucine biosynthesis, threonine => 2-oxobutanoate => isoleucine (M00570)
Leucine biosynthesis, 2-oxoisovalerate => 2-oxoisocaproate (M00432)
